# Cardiolipin Biosynthesis CL(i-14:0/i-13:0/i-13:0/18:2(9Z,11Z)) (SMP0062095, PW063047)

Organism: Homo sapiens
Category: Disease

## Summary
Cardiolipin (CL) is an important component of the inner mitochondrial membrane where it constitutes about 20% of the total lipid composition. It is essential for the optimal function of numerous enzymes that are involved in mitochondrial energy metabolism. (Wikipedia) Cardiolipin biosynthesis occurs mainly in the mitochondria, but there also exists an alternative synthesis route for CDP-diacylglycerol that takes place in the endoplasmic reticulum. This second route may supplement this pathway. All membrane-localized enzymes are coloured dark green in the image. First, dihydroxyacetone phosphate (or glycerone phosphate) from glycolysis is used by the cytosolic enzyme glycerol-3-phosphate dehydrogenase [NAD(+)] to synthesize sn-glycerol 3-phosphate. Second, the mitochondrial outer membrane enzyme glycerol-3-phosphate acyltransferase esterifies an acyl-group to the sn-1 position of sn-glycerol 3-phosphate to form 1-acyl-sn-glycerol 3-phosphate (lysophosphatidic acid or LPA). Third, the enzyme 1-acyl-sn-glycerol-3-phosphate acyltransferase converts LPA into phosphatidic acid (PA or 1,2-diacyl-sn-glycerol 3-phosphate) by esterifying an acyl-group to the sn-2 position of the glycerol backbone. PA is then transferred to the inner mitochondrial membrane to continue cardiolipin synthesis. Fourth, magnesium-dependent phosphatidate cytidylyltransferase catalyzes the conversion of PA into CDP-diacylglycerol. Fifth, CDP-diacylglycerol--glycerol-3-phosphate 3-phosphatidyltransferase synthesizes phosphatidylglycerophosphate (PGP). Sixth, phosphatidylglycerophosphatase and protein-tyrosine phosphatase dephosphorylates PGP to form phosphatidylglycerol (PG). Last, cardiolipin synthase catalyzes the synthesis of cardiolipin by transferring a phosphatidyl group from a second CDP-diacylglycerol to PG. It requires a divalent metal cation cofactor. Newly synthesized cardiolipins undergo remodeling, a process carried out by the enzyme tafazzin. A mutated tafazzin gene disrupts this post-synthetic remodeling and causes Barth syndrome (BTHS), an X-linked human disease (PMID: 16973164). BTHS patients seem to lack acyl specificity and consequently, many potential cardiolipin species can exist (PMID: 16226238).

## Proteins
Phosphatidate cytidylyltransferase 2 (CDS2, O95674); Cardiolipin synthase (CRLS1, Q9UJA2); CDP-diacylglycerol--glycerol-3-phosphate 3-phosphatidyltransferase, mitochondrial (PGS1, Q32NB8); Glycerol-3-phosphate acyltransferase 1, mitochondrial (GPAM, Q9HCL2); Glycerol-3-phosphate dehydrogenase [NAD(+)], cytoplasmic (GPD1, P21695); Phosphatidylglycerophosphatase and protein-tyrosine phosphatase 1 (PTPMT1, Q8WUK0); 1-acyl-sn-glycerol-3-phosphate acyltransferase epsilon (AGPAT5, Q9NUQ2)

## Metabolites
CDP-DG(i-13:0/18:2(9Z,11Z)); CDP-DG(i-14:0/i-13:0); CL(i-14:0/i-13:0/i-13:0/18:2(9Z,11Z)); Coenzyme A; Cytidine monophosphate; Cytidine triphosphate; Dihydroxyacetone phosphate; Glycerol 3-phosphate; Hydrogen Ion; Isotetradecanoyl-CoA; Isotridecanoyl-CoA; LPA(i-14:0/0:0); NAD; NADH; PA(i-14:0/i-13:0); PG(i-14:0/i-13:0); PGP(i-14:0/i-13:0); Phosphate; Pyrophosphate; Water

## Steps
1. NADH + Dihydroxyacetone phosphate + Hydrogen Ion => NAD + Glycerol 3-phosphate; catalyst: Glycerol-3-phosphate dehydrogenase [NAD(+)], cytoplasmic (GPD1)
2. Isotetradecanoyl-CoA + Glycerol 3-phosphate => Coenzyme A + LPA(i-14:0/0:0); catalyst: Glycerol-3-phosphate acyltransferase 1, mitochondrial (GPAM)
3. LPA(i-14:0/0:0) + Isotridecanoyl-CoA => PA(i-14:0/i-13:0) + Coenzyme A; catalyst: 1-acyl-sn-glycerol-3-phosphate acyltransferase epsilon (AGPAT5)
4. PA(i-14:0/i-13:0) + Cytidine triphosphate => CDP-DG(i-14:0/i-13:0) + Pyrophosphate; catalyst: Phosphatidate cytidylyltransferase 2 (CDS2); EC 2.7.7.41
5. CDP-DG(i-14:0/i-13:0) + Glycerol 3-phosphate => Cytidine monophosphate + PGP(i-14:0/i-13:0); catalyst: CDP-diacylglycerol--glycerol-3-phosphate 3-phosphatidyltransferase, mitochondrial (PGS1); EC 2.7.8.5
6. Water + PGP(i-14:0/i-13:0) => PG(i-14:0/i-13:0) + Phosphate; catalyst: Phosphatidylglycerophosphatase and protein-tyrosine phosphatase 1 (PTPMT1)
7. PG(i-14:0/i-13:0) + CDP-DG(i-13:0/18:2(9Z,11Z)) => Cytidine monophosphate + CL(i-14:0/i-13:0/i-13:0/18:2(9Z,11Z)); catalyst: Cardiolipin synthase (CRLS1)

## Linked pathways
Glycolysis via Dihydroxyacetone phosphate

## References
PMID 16678169, PMID 21173190, PMID 22409430, PMID 18238778, PMID 16460752, PMID 24549054, PMID 7772607, PMID 14702039, PMID 17974005